One subsystem of 2702.503 (emmamglass/bacterialvaginosis_interactions), a genome-scale metabolic model of Gardnerella vaginalis: 3 reactions and 2 genes.
The model file names no subsystems; reactions are grouped by the subsystem or pathway that their identifiers have in BiGG, VMH, KEGG or MetaCyc, so a group may be only a fragment of its pathway.
The model names genes by KEGG entries, such as stv:V470_03170. These are probably homologs, not this organism's own genes.

reaction | equation | compartment | EC | gene rule | PMID
R06099 | LacCer + H2O <-> alpha-D-Galactose + Glucocerebroside | cytosol | 3.2.1.23 | stv:V470_03170 | -
Sulfatide sulfohydrolase | Sulfatide + H2O <-> Sulfate + Cerebroside + H+ | cytosol | 3.1.6.1, 3.1.6.8 | vir:X953_15095 | -
Sphinganine-1-phosphate pamlmitaldehyde-lyase | Sphinganine 1-phosphate <-> Phosphoethanolamine + Hexadecanal | cytosol | 4.1.2.27 | - | -

Genes: stv:V470_03170, vir:X953_15095

Subsystem: Sphingolipid metabolism